GCA_900447045.1 (dienerlab/2026_strain_course): adenosine deoxyribonucleotides de novo biosynthesis II
Organism: an organism or community that the file does not name
21 reactions and 4 genes.

reaction | equation | compartment | EC | gene rule | PMID
ATP:2'-deoxy-5-hydroxymethylcytidine-5'-diphosphate phosphotransferase | ATP + 2'-Deoxy-5-hydroxymethylcytidine-5'-diphosphate <=> ADP + 2'-Deoxy-5-hydroxymethylcytidine-5'-triphosphate | cytosol | 2.7.4.6 | - | -
ATP:UDP phosphotransferase | ATP + UDP <=> ADP + UTP | cytosol | 2.7.4.6 | - | -
Anaerobic Uridine desoxribonucleotide-triphosphate reductase | H+ + UTP + Formate => H2O + CO2 + dUTP | cytosol | 1.1.98.6 | UAWH01000014_1_1155 or UAWH01000017_1_61 | -
ATP:dUDP phosphotransferase | ATP + dUDP <=> ADP + dUTP | cytosol | 2.7.4.6 | - | -
ATP:GDP phosphotransferase | ATP + GDP <=> ADP + GTP | cytosol | 2.7.4.6 | - | -
ATP:nucleoside-diphosphate phosphotransferase | ATP + NDP <=> ADP + NTP | cytosol | 2.7.4.6 | - | -
ATP:CDP phosphotransferase | ATP + CDP <=> ADP + CTP | cytosol | 2.7.4.6 | - | -
Anaerobic Cytosine desoxribonucleotide-triphosphate reductase | H+ + Formate + CTP => H2O + CO2 + dCTP | cytosol | 1.1.98.6 | UAWH01000014_1_1155 or UAWH01000017_1_61 | -
ATP:dCDP phosphotransferase | ATP + dCDP <=> ADP + dCTP | cytosol | 2.7.4.6 | - | -
ATP:IDP phosphotransferase | ATP + IDP <=> ADP + ITP | cytosol | 2.7.4.6 | - | -
ATP:dTDP phosphotransferase | ATP + dTDP <=> ADP + TTP | cytosol | 2.7.4.6 | - | -
ATP:dIDP phosphotransferase | ATP + dIDP <=> ADP + dITP | cytosol | 2.7.4.6 | - | -
Anaerobic Adenosine desoxribonucleotide-triphosphate reductase | H+ + ATP + Formate => H2O + CO2 + dATP | cytosol | 1.1.98.6 | UAWH01000014_1_1155 or UAWH01000017_1_61 | -
ATP:dADP phosphotransferase | ATP + dADP <=> ADP + dATP | cytosol | 2.7.4.6 | - | -
Anaerobic Guanine desoxribonucleotide-triphosphate reductase | H+ + Formate + GTP => H2O + CO2 + dGTP | cytosol | 1.1.98.6 | UAWH01000014_1_1155 or UAWH01000017_1_61 | -
ATP:dGDP phosphotransferase | ATP + dGDP <=> ADP + dGTP | cytosol | 2.7.4.6 | - | -
2'-Deoxyadenosine 5'-diphosphate:oxidized-thioredoxin 2'-oxidoreductase | ADP + trdrd => H2O + dADP + trdox | cytosol | 1.17.4.1 | UAWH01000014_1_91 and UAWH01000014_1_92 | -
2'-Deoxyribonucleoside diphosphate:oxidized-thioredoxin 2'-oxidoreductase | H2O + trdox + 2'-Deoxyribonucleoside diphosphate <=> trdrd + Ribonucleoside diphosphate | cytosol | 1.17.4.1 | UAWH01000014_1_91 and UAWH01000014_1_92 | -
2'-Deoxyguanosine 5'-diphosphate:oxidized-thioredoxin 2'-oxidoreductase | GDP + trdrd => H2O + dGDP + trdox | cytosol | 1.17.4.1 | UAWH01000014_1_91 and UAWH01000014_1_92 | -
2'-Deoxyuridine 5'-diphosphate:oxidized-thioredoxin 2'-oxidoreductase | UDP + trdrd => H2O + dUDP + trdox | cytosol | 1.17.4.1 | UAWH01000014_1_91 and UAWH01000014_1_92 | -
2'-Deoxycytidine diphosphate:oxidized-thioredoxin 2'-oxidoreductase | CDP + trdrd => H2O + dCDP + trdox | cytosol | 1.17.4.1 | UAWH01000014_1_91 and UAWH01000014_1_92 | -

Genes: UAWH01000014_1_91, UAWH01000014_1_92, UAWH01000014_1_1155, UAWH01000017_1_61